Pathway: beta-Alanine metabolism - Planctomyces sp. SH-PL14
KEGG pathway pls00410
Organism: Planctomyces sp. SH-PL14 (Prokaryotes > Bacteria > Planctomycetota > Planctomyces)
Genes are placed on KEGG's reference pathway by orthology. The organism may not use every step.
Class: Metabolism > Metabolism of other amino acids

Reactions
* Propenoyl-CoA <=> 3-Hydroxypropionyl-CoA. 3-Hydroxypropionyl-CoA <=> Propenoyl-CoA + H2O (R03045, EC 4.2.1.17). Catalysed by 3-hydroxyacyl-CoA dehydrogenase / enoyl-CoA hydratase / 3-hydroxybutyryl-CoA epimerase: fadJ (VT03_18970).
* beta-Alanine <=> 3-Oxopropanoate. beta-Alanine + 2-Oxoglutarate <=> 3-Oxopropanoate + L-Glutamate (R00908, EC 2.6.1.19). Catalysed by 4-aminobutyrate aminotransferase / (S)-3-amino-2-methylpropionate transaminase / 5-aminovalerate transaminase: argD_1 (VT03_18595).
* beta-Alanine => Pantothenate. ATP + (R)-Pantoate + beta-Alanine <=> AMP + Diphosphate + Pantothenate (R02473, EC 6.3.2.1). Catalysed by pantoate--beta-alanine ligase: panC (VT03_07780).
* L-Aspartate => beta-Alanine. L-Aspartate <=> beta-Alanine + CO2 (R00489, EC 4.1.1.11). Catalysed by aspartate 1-decarboxylase: panD (VT03_27215).
* 3-Aminopropanal => beta-Alanine. 3-Aminopropanal + NAD+ + H2O <=> beta-Alanine + NADH + H+ (R00904, EC 1.2.1.3). Catalysed by aldehyde dehydrogenase (NAD+): gbsA (VT03_04155), puuC (VT03_07540).
* 4-Aminobutyraldehyde => 4-Aminobutanoate. 4-Aminobutyraldehyde + NAD+ + H2O <=> 4-Aminobutanoate + NADH + H+ (R02549, EC 1.2.1.3). Catalysed by aldehyde dehydrogenase (NAD+): gbsA, puuC.
